Bradyrhizobium japonicum USDA 110 (ModelSEED/ProjectNotebooks): D-Alanine metabolism
Organism: Bradyrhizobium diazoefficiens USDA 110
3 reactions and 4 genes.
The model file names no subsystems; reactions are grouped by the subsystem or pathway that their identifiers have in BiGG, VMH, KEGG or MetaCyc, so a group may be only a fragment of its pathway.

1. L-Alanine racemase (rxn00283), EC 5.1.1.1
   L-Alanine <=> D-Alanine  (cytosol)
   Genes: peg_4070

2. D-AlanineD-Alanine ligase (ADP-forming) (rxn00851), EC 6.3.2.4
   2 D-Alanine + ATP => H+ + Ala-Ala + ADP + Phosphate  (cytosol)
   Genes: peg_6438 or peg_3405

3. D-Alanine:2-oxoglutarate aminotransferase (rxn00849), EC 2.6.1.21
   D-Alanine + 2-Oxoglutarate <=> D-Glutamate + Pyruvate  (cytosol)
   Genes: peg_7596